catechol degradation to beta-ketoadipate in an organism or community that the file does not name
Subsystem of Model Exported from COBRA Toolbox (sybirg/S12_gem), a genome-scale metabolic model of an organism or community that the file does not name. It holds 4 reactions and 8 genes.

1. catechol 1,2-dioxygenase;catechol-1,2-dioxygenase
   catechol + oxygen -> cis,cis-muconate + 2 H+  (unknownCompartment1)
   Genes: RPPX_RS12185 or RPPX_RS22625 or RPPX_RS25220

2. muconate cycloisomerase;(+)-muconolactone cycloisomerase;2,5-dihydro-5-oxofuran-2-acetate lyase (decyclizing)
   cis,cis-muconate + H+ -> (+)-muconolactone  (unknownCompartment1)
   Genes: RPPX_RS25230
   Evidence: PMID 17172348

3. muconolactone isomerase
   (+)-muconolactone -> (4,5-dihydro-5-oxofuran-2-yl)-acetate  (unknownCompartment1)
   Genes: RPPX_RS25225

4. beta-ketoadipate enol-lactone hydrolase
   (4,5-dihydro-5-oxofuran-2-yl)-acetate + H2O -> 3-oxoadipate + H+  (unknownCompartment1)
   Genes: RPPX_RS02585 or RPPX_RS14615 or RPPX_RS25060

Genes: RPPX_RS12185, RPPX_RS22625, RPPX_RS25220, RPPX_RS02585, RPPX_RS14615, RPPX_RS25060, RPPX_RS25225, RPPX_RS25230